A KEGG organism pathway
Organism: Agrobacterium tumefaciens Ach5 (Prokaryotes > Bacteria > Alphaproteobacteria > Agrobacterium) (part 7 of 9)
Projected from a reference pathway through KEGG orthologs, so not all of it need apply to this organism.

Further reactions
  D-Ribulose 5-phosphate <=> D-Ribulose. ATP + D-Ribulose <=> ADP + D-Ribulose 5-phosphate (R01526, EC 2.7.1.47). Catalysed by D-ribulokinase: Ach5_40610, Ach5_41550.
  D-Ribulose <=> Ribitol. Ribitol + NAD+ <=> D-Ribulose + NADH + H+ (R01895, EC 1.1.1.56). Catalysed by ribitol 2-dehydrogenase: rdh (Ach5_40600).
  GTP <=> GMP. GTP + H2O <=> GMP + Diphosphate (R00426, EC 3.6.1.9). Catalysed by nucleoside triphosphate diphosphatase: mazG.
  GTP <=> Guanosine 3'-diphosphate 5'-triphosphate. ATP + GTP <=> AMP + Guanosine 3'-diphosphate 5'-triphosphate (R00429, EC 2.7.6.5). Catalysed by GTP diphosphokinase / guanosine-3',5'-bis(diphosphate) 3'-diphosphatase: Ach5_09480; GTP pyrophosphokinase: Ach5_46110.
  Guanosine 3'-diphosphate 5'-triphosphate <=> Guanosine 3',5'-bis(diphosphate). Guanosine 3'-diphosphate 5'-triphosphate + H2O <=> Guanosine 3',5'-bis(diphosphate) + Orthophosphate (R03409, EC 3.6.1.11, 3.6.1.40). Catalysed by exopolyphosphatase / guanosine-5'-triphosphate,3'-diphosphate pyrophosphatase: Ach5_05410, ppx (Ach5_10580).
  Guanosine 3',5'-bis(diphosphate) <=> GDP. Guanosine 3',5'-bis(diphosphate) + H2O <=> GDP + Diphosphate (R00336, EC 3.1.7.2). Catalysed by GTP diphosphokinase / guanosine-3',5'-bis(diphosphate) 3'-diphosphatase: Ach5_09480.
  GDP <=> GTP. GTP + Pyruvate <=> GDP + Phosphoenolpyruvate (R00430, EC 2.7.1.40). Catalysed by pyruvate kinase: pykA.
  GTP <=> 3',5'-Cyclic GMP. GTP <=> 3',5'-Cyclic GMP + Diphosphate (R00434, EC 4.6.1.1). Catalysed by adenylate cyclase: cyaA (Ach5_10630), cyaA (Ach5_24650), cyaA (Ach5_37940), Ach5_46520.
  Guanine <=> GMP. GMP + Diphosphate <=> Guanine + 5-Phospho-alpha-D-ribose 1-diphosphate (R01229, EC 2.4.2.22, 2.4.2.8). Catalysed by hypoxanthine phosphoribosyltransferase: hpt (Ach5_34510); xanthine phosphoribosyltransferase: gpt (Ach5_16580).
  Xanthine <=> Xanthosine 5'-phosphate. Xanthosine 5'-phosphate + Diphosphate <=> Xanthine + 5-Phospho-alpha-D-ribose 1-diphosphate (R02142, EC 2.4.2.22, 2.4.2.8). Catalysed by hypoxanthine phosphoribosyltransferase: hpt; xanthine phosphoribosyltransferase: gpt.
  Xanthosine 5'-phosphate <=> Xanthosine. Xanthosine 5'-phosphate + H2O <=> Xanthosine + Orthophosphate (R02719, EC 3.1.3.5). Catalysed by 5'/3'-nucleotidase: surE; 5'-nucleotidase / UDP-sugar diphosphatase: Ach5_35620.
  Xanthosine <=> Xanthine. Xanthosine + Orthophosphate <=> Xanthine + alpha-D-Ribose 1-phosphate (R02297, EC 2.4.2.1). Catalysed by purine-nucleoside phosphorylase: deoD.
  dGTP <=> dGMP. dGTP + H2O <=> dGMP + Diphosphate (R01855, EC 3.6.1.-). Catalysed by XTP/dITP diphosphohydrolase: rdgB (Ach5_03020).
  dGTP <=> Deoxyguanosine. dGTP + H2O <=> Deoxyguanosine + Triphosphate (R01856, EC 3.1.5.1). Catalysed by dGTPase: dgt (Ach5_16410).
  Deoxyguanosine <=> dGMP. dGMP + H2O <=> Deoxyguanosine + Orthophosphate (R01968, EC 3.1.3.5, 3.1.3.89). Catalysed by 5'/3'-nucleotidase: surE; 5'-nucleotidase: Ach5_09700; 5'-nucleotidase / UDP-sugar diphosphatase: Ach5_35620.
  Deoxyguanosine <=> Guanine. Deoxyguanosine + Orthophosphate <=> Guanine + 2-Deoxy-D-ribose 1-phosphate (R01969, EC 2.4.2.1). Catalysed by purine-nucleoside phosphorylase: deoD.
  Dihydrofolate <=> Folate. Dihydrofolate + NAD+ <=> Folate + NADH + H+ (R02235, EC 1.5.1.3). Catalysed by dihydrofolate reductase: folA.
  Folate <=> Tetrahydrofolate. Tetrahydrofolate + 2 NAD+ <=> Folate + 2 NADH + 2 H+ (R00937, EC 1.5.1.3). Catalysed by dihydrofolate reductase: folA.
  Tetrahydrofolate <=> 10-Formyltetrahydrofolate. 10-Formyltetrahydrofolate + H2O <=> Formate + Tetrahydrofolate (R00944, EC 3.5.1.10). Catalysed by formyltetrahydrofolate deformylase: Ach5_23320, Ach5_36140, purU (Ach5_40940).
  Folinic acid <=> 5,10-Methenyltetrahydrofolate. ATP + Folinic acid + H+ <=> ADP + Orthophosphate + 5,10-Methenyltetrahydrofolate (R02301, EC 6.3.3.2). Catalysed by 5-formyltetrahydrofolate cyclo-ligase: Ach5_35210.
  Tetrahydrofolate <=> 10-Formyltetrahydrofolate. L-Methionyl-tRNA + 10-Formyltetrahydrofolate <=> Tetrahydrofolate + N-Formylmethionyl-tRNA (R03940, EC 2.1.2.9). Catalysed by methionyl-tRNA formyltransferase: fmt (Ach5_03420).
  Tetrahydrofolate <=> 5,10-Methenyltetrahydrofolate. 5'-Phosphoribosylglycinamide + 5,10-Methenyltetrahydrofolate + H2O <=> 5'-Phosphoribosyl-N-formylglycinamide + Tetrahydrofolate (R04326, EC 2.1.2.2). Catalysed by phosphoribosylglycinamide formyltransferase 1: purN.
  Folate <=> Tetrahydrofolate. Tetrahydrofolate + 2 NADP+ <=> Folate + 2 NADPH + 2 H+ (R00940, EC 1.5.1.3). Catalysed by dihydrofolate reductase: folA.
  Dihydrofolate <=> Folate. Dihydrofolate + NADP+ <=> Folate + NADPH + H+ (R02236, EC 1.5.1.3). Catalysed by dihydrofolate reductase: folA.
  L-Methionine <=> Methanethiol. O-Acetyl-L-homoserine + Methanethiol <=> L-Methionine + Acetate (R00651, EC 2.5.1.49). Catalysed by O-acetylhomoserine (thiol)-lyase: metY (Ach5_11580).
  Thiosulfate <=> Sulfite. Thiosulfate + Cyanide ion <=> Sulfite + Thiocyanate (R01931, EC 2.8.1.1). Catalysed by thiosulfate/3-mercaptopyruvate sulfurtransferase: Ach5_11180.
  AMP <=> Adenine. AMP + H2O <=> Adenine + D-Ribose 5-phosphate (R00182, EC 3.2.2.4). Catalysed by AMP nucleosidase: amn (Ach5_09280).
  Adenosine <=> Adenine. Adenosine + Orthophosphate <=> Adenine + alpha-D-Ribose 1-phosphate (R01561, EC 2.4.2.1). Catalysed by purine-nucleoside phosphorylase: deoD; purine-nucleoside/S-methyl-5'-thioadenosine phosphorylase / adenosine deaminase: Ach5_20920.
  AMP <=> Adenine. AMP + Diphosphate <=> Adenine + 5-Phospho-alpha-D-ribose 1-diphosphate (R00190, EC 2.4.2.7). Catalysed by adenine phosphoribosyltransferase: apt (Ach5_21140).
  ATP <=> AMP. ATP + H2O <=> AMP + Diphosphate (R00087, EC 3.6.1.9). Catalysed by nucleoside triphosphate diphosphatase: mazG.
  ATP <=> 3',5'-Cyclic AMP. ATP <=> 3',5'-Cyclic AMP + Diphosphate (R00089, EC 4.6.1.1). Catalysed by adenylate cyclase: cyaA, Ach5_46520.
  3',5'-Cyclic AMP <=> AMP. 3',5'-Cyclic AMP + H2O <=> AMP (R00191, EC 3.1.4.53). Catalysed by 3',5'-cyclic-AMP phosphodiesterase: Ach5_03670, Ach5_47570.
  dATP <=> dADP. dATP + Pyruvate <=> dADP + Phosphoenolpyruvate (R01138, EC 2.7.1.40). Catalysed by pyruvate kinase: pykA.
  dADP <=> dAMP. ATP + dAMP <=> ADP + dADP (R01547, EC 2.7.4.3). Catalysed by adenylate kinase: adk.
  dAMP <=> Deoxyadenosine. dAMP + H2O <=> Deoxyadenosine + Orthophosphate (R02088, EC 3.1.3.5, 3.1.3.89). Catalysed by 5'/3'-nucleotidase: surE; 5'-nucleotidase: Ach5_09700; 5'-nucleotidase / UDP-sugar diphosphatase: Ach5_35620.
  Deoxyadenosine <=> Deoxyinosine. Deoxyadenosine + H2O <=> Deoxyinosine + Ammonia (R02556, EC 3.5.4.4). Catalysed by adenosine deaminase: add.
  Deoxyadenosine <=> Adenine. Deoxyadenosine + Orthophosphate <=> Adenine + 2-Deoxy-D-ribose 1-phosphate (R02557, EC 2.4.2.1). Catalysed by purine-nucleoside phosphorylase: deoD.
  Dimethyl sulfone <=> Methanesulfonic acid. Dimethyl sulfone + 2 Reduced FMN + 2 Oxygen <=> Methanesulfonic acid + Formaldehyde + 2 FMN + 2 H2O (R10203, EC 1.14.14.35). Catalysed by dimethylsulfone monooxygenase: Ach5_50970.
  Methanesulfonic acid <=> Sulfite. Methanesulfonic acid + Reduced FMN + Oxygen <=> FMN + Sulfite + H2O + Formaldehyde (R10206, EC 1.14.14.34, 1.14.14.5). Catalysed by FMN reductase: Ach5_50980; alkanesulfonate monooxygenase: ssuD (Ach5_31070), ssuD (Ach5_32870), ssuD (Ach5_32900), Ach5_37600.
  L-Methionine <=> Methanethiol. L-Methionine + H2O <=> Methanethiol + Ammonia + 2-Oxobutanoate (R00654, EC 4.4.1.11). Catalysed by methionine-gamma-lyase: mdeA (Ach5_28850).
  Cob(I)yrinate a,c diamide <=> Adenosyl cobyrinate a,c diamide. Cob(I)yrinate a,c diamide + ATP <=> Adenosyl cobyrinate a,c diamide + Triphosphate (R05220, EC 2.5.1.17). Catalysed by cob(I)alamin adenosyltransferase: Ach5_34400; cob(I)alamin adenosyltransferase: cobO.
  1-(5'-Phosphoribosyl)-5-amino-4-imidazolecarboxamide <=> 5-Amino-4-imidazolecarboxyamide. 1-(5'-Phosphoribosyl)-5-amino-4-imidazolecarboxamide + Diphosphate <=> 5-Amino-4-imidazolecarboxyamide + 5-Phospho-alpha-D-ribose 1-diphosphate (R04378, EC 2.4.2.7). Catalysed by adenine phosphoribosyltransferase: apt.
  Hypoxanthine <=> Adenine. Adenine + H2O <=> Hypoxanthine + Ammonia (R01244, EC 3.5.4.2). Catalysed by adenine deaminase: adeC (Ach5_21680), adeC (Ach5_41250).
  Hypoxanthine <=> Deoxyinosine. Deoxyinosine + Orthophosphate <=> Hypoxanthine + 2-Deoxy-D-ribose 1-phosphate (R02748, EC 2.4.2.1). Catalysed by purine-nucleoside phosphorylase: deoD.
  IMP <=> Hypoxanthine. IMP + Diphosphate <=> Hypoxanthine + 5-Phospho-alpha-D-ribose 1-diphosphate (R01132, EC 2.4.2.8). Catalysed by hypoxanthine phosphoribosyltransferase: hpt.
  Dimethylallyl diphosphate <=> tRNA containing 6-isopentenyladenosine. Dimethylallyl diphosphate + tRNA adenine <=> Diphosphate + tRNA containing 6-isopentenyladenosine (R01122, EC 2.5.1.75). Catalysed by tRNA dimethylallyltransferase: miaA (Ach5_19260).
  3-Methyl-2-oxobutanoic acid <=> L-Valine. L-Valine + H2O + NAD+ <=> 3-Methyl-2-oxobutanoic acid + Ammonia + NADH + H+ (R01434, EC 1.4.1.9). Catalysed by leucine dehydrogenase: Ach5_46860.
  3-Methyl-2-oxobutanoic acid <=> [Dihydrolipoyllysine-residue (2-methylpropanoyl)transferase] S-(2-methylpropanoyl)dihydrolipoyllysine. 3-Methyl-2-oxobutanoic acid + Enzyme N6-(lipoyl)lysine <=> [Dihydrolipoyllysine-residue (2-methylpropanoyl)transferase] S-(2-methylpropanoyl)dihydrolipoyllysine + CO2 (R01701, EC 1.2.4.4). Catalysed by 2-oxoisovalerate dehydrogenase E1 component subunit alpha: bkdA1; 2-oxoisovalerate dehydrogenase E1 component subunit beta: bkdA2.
  2-Oxobutanoate <=> 2-(alpha-Hydroxypropyl)thiamine diphosphate. 2-Oxobutanoate + Thiamin diphosphate <=> 2-(alpha-Hydroxypropyl)thiamine diphosphate + CO2 (R10996, EC 1.2.4.4). Catalysed by 2-oxoisovalerate dehydrogenase E1 component subunit alpha: bkdA1; 2-oxoisovalerate dehydrogenase E1 component subunit beta: bkdA2.
  2-(alpha-Hydroxypropyl)thiamine diphosphate <=> Enzyme N6-(S-propyldihydrolipoyl)lysine. 2-(alpha-Hydroxypropyl)thiamine diphosphate + Enzyme N6-(lipoyl)lysine <=> Enzyme N6-(S-propyldihydrolipoyl)lysine + Thiamin diphosphate (R10997, EC 1.2.4.4). Catalysed by 2-oxoisovalerate dehydrogenase E1 component subunit alpha: bkdA1; 2-oxoisovalerate dehydrogenase E1 component subunit beta: bkdA2.
  (S)-3-Methyl-2-oxopentanoic acid <=> L-Isoleucine. L-Isoleucine + NAD+ + H2O <=> (S)-3-Methyl-2-oxopentanoic acid + Ammonia + NADH + H+ (R02196, EC 1.4.1.9). Catalysed by leucine dehydrogenase: Ach5_46860.
  (S)-3-Methyl-2-oxopentanoic acid <=> [Dihydrolipoyllysine-residue (2-methylpropanoyl)transferase] S-(2-methylbutanoyl)dihydrolipoyllysine. (S)-3-Methyl-2-oxopentanoic acid + Enzyme N6-(lipoyl)lysine <=> [Dihydrolipoyllysine-residue (2-methylpropanoyl)transferase] S-(2-methylbutanoyl)dihydrolipoyllysine + CO2 (R04225, EC 1.2.4.4). Catalysed by 2-oxoisovalerate dehydrogenase E1 component subunit alpha: bkdA1; 2-oxoisovalerate dehydrogenase E1 component subunit beta: bkdA2.
  (S)-2-Methylbutanoyl-CoA <=> [Dihydrolipoyllysine-residue (2-methylpropanoyl)transferase] S-(2-methylbutanoyl)dihydrolipoyllysine. (S)-2-Methylbutanoyl-CoA + Enzyme N6-(dihydrolipoyl)lysine <=> CoA + [Dihydrolipoyllysine-residue (2-methylpropanoyl)transferase] S-(2-methylbutanoyl)dihydrolipoyllysine (R03174, EC 2.3.1.168). Catalysed by 2-oxoisovalerate dehydrogenase E2 component (dihydrolipoyl transacylase): bkdB.
  alpha-D-Glucose <=> D-Fructose (R00878, EC 5.3.1.5). Catalysed by xylose isomerase: xylA (Ach5_41800).
  D-Fructose <=> D-Fructose 6-phosphate. ATP + D-Fructose <=> ADP + D-Fructose 6-phosphate (R00760, EC 2.7.1.4). Catalysed by fructokinase: scrK (Ach5_03730).
  D-Fructose 1-phosphate <=> Glycerone phosphate. D-Fructose 1-phosphate <=> Glycerone phosphate + D-Glyceraldehyde (R02568, EC 4.1.2.13). Catalysed by fructose-bisphosphate aldolase, class I: Ach5_35300.
  D-Mannose <=> D-Mannose 6-phosphate. Protein N(pi)-phospho-L-histidine + D-Mannose <=> Protein histidine + D-Mannose 6-phosphate (R02630, EC 2.7.1.191). Catalysed by mannose PTS system EIIA component: manX (Ach5_00300).
  alpha-D-Glucose <=> beta-D-Glucose (R01602, EC 5.1.3.3). Catalysed by aldose 1-epimerase: Ach5_26040, Ach5_38620, Ach5_48050.
  beta-D-Glucose <=> beta-D-Glucose 6-phosphate. ATP + beta-D-Glucose <=> ADP + beta-D-Glucose 6-phosphate (R01600, EC 2.7.1.2). Catalysed by glucokinase: glk.
  beta-D-Glucose <=> beta-D-Glucose 6-phosphate. Polyphosphate + beta-D-Glucose <=> Polyphosphate + beta-D-Glucose 6-phosphate (R02187, EC 2.7.1.63). Catalysed by polyphosphate glucokinase: Ach5_28580.
  alpha-D-Glucose <=> Dextrin. Dextrin + H2O <=> D-Glucose + Dextrin (R01791, EC 3.2.1.3). Catalysed by glucoamylase: cga (Ach5_28610).
  CTP <=> CMP. CTP + H2O <=> CMP + Diphosphate (R00515, EC 3.6.1.9, 3.6.1.-). Catalysed by nucleoside triphosphate diphosphatase: mazG; nucleoside triphosphate pyrophosphatase: maf (Ach5_00020), maf (Ach5_04600).
  CMP <=> Cytidine. CMP + H2O <=> Cytidine + Orthophosphate (R00511, EC 3.1.3.5). Catalysed by 5'/3'-nucleotidase: surE; 5'-nucleotidase / UDP-sugar diphosphatase: Ach5_35620.
  Cytidine <=> Uridine. Cytidine + H2O <=> Uridine + Ammonia (R01878, EC 3.5.4.5). Catalysed by cytidine deaminase: cdd (Ach5_01160).
  Uracil <=> Cytosine. Cytosine + H2O <=> Uracil + Ammonia (R00974, EC 3.5.4.1). Catalysed by cytosine/creatinine deaminase: Ach5_46410.
  Uracil <=> Pseudouridine 5'-phosphate. Uracil + D-Ribose 5-phosphate <=> Pseudouridine 5'-phosphate + H2O (R01055, EC 4.2.1.70). Catalysed by pseudouridylate synthase: psuG (Ach5_17970).
  CDP <=> CMP. ATP + CMP <=> ADP + CDP (R00512, EC 2.7.4.25). Catalysed by CMP/dCMP kinase: cmk (Ach5_38820).
  dCTP <=> dUTP. dCTP + H2O <=> dUTP + Ammonia (R02325, EC 3.5.4.13). Catalysed by dCTP deaminase: dcd (Ach5_04030).
  dUDP <=> dUMP. ATP + dUMP <=> ADP + dUDP (R02098, EC 2.7.4.9). Catalysed by dTMP kinase: tmk.
  L-Lysine <=> (3S)-3,6-Diaminohexanoate (R00461, EC 5.4.3.2). Catalysed by lysine 2,3-aminomutase: kamA (Ach5_24420).
  D-Lysine <=> 6-Amino-2-oxohexanoate. D-Lysine + 2-Oxo acid <=> 6-Amino-2-oxohexanoate + D-Amino acid (R02851, EC 2.6.1.21). Catalysed by D-alanine transaminase: dat.
  Cadaverine <=> 5-Aminopentanal. Cadaverine + H2O + Oxygen <=> 5-Aminopentanal + Ammonia + Hydrogen peroxide (R06740, EC 1.4.3.21). Catalysed by primary-amine oxidase: tynA (Ach5_50140).
  L-Serine <=> Dehydroalanine. L-Serine <=> Dehydroalanine + H2O (R00590, EC 4.3.1.17). Catalysed by L-serine dehydratase: sdaA.
  L-Serine <=> 5,10-Methylenetetrahydromethanopterin. L-Serine + 5,6,7,8-Tetrahydromethanopterin <=> 5,10-Methylenetetrahydromethanopterin + Glycine + H2O (R09099, EC 2.1.2.1). Catalysed by glycine hydroxymethyltransferase: Ach5_10800, Ach5_40930.
  D-Glycerate <=> 2-Hydroxy-3-oxopropanoate. D-Glycerate + NAD+ <=> 2-Hydroxy-3-oxopropanoate + NADH + H+ (R01745, EC 1.1.1.60). Catalysed by 2-hydroxy-3-oxopropionate reductase: Ach5_26210, mmsB (Ach5_30140).
  D-Glycerate <=> 2-Hydroxy-3-oxopropanoate. D-Glycerate + NADP+ <=> 2-Hydroxy-3-oxopropanoate + NADPH + H+ (R01747, EC 1.1.1.60). Catalysed by 2-hydroxy-3-oxopropionate reductase: Ach5_26210, mmsB.
  N-Acetyl-D-glucosamine <=> N-Acetyl-alpha-D-glucosamine 1-phosphate. N-Acetyl-D-glucosamine + ATP <=> N-Acetyl-alpha-D-glucosamine 1-phosphate + ADP (R08968, EC 2.7.1.162, 2.7.1.-). Catalysed by N-acetylmuramate 1-kinase: Ach5_00260.
  Chitobiose <=> N-Acetyl-D-glucosamine. Chitobiose + H2O <=> 2 N-Acetyl-D-glucosamine (R00022, EC 3.2.1.52). Catalysed by beta-N-acetylhexosaminidase: Ach5_16380; hexosaminidase: Ach5_24820.
  Uroporphyrinogen I <=> Coproporphyrinogen I. Uroporphyrinogen I <=> Coproporphyrinogen I + 4 CO2 (R04972, EC 4.1.1.37). Catalysed by uroporphyrinogen decarboxylase: hemE.
  Heme <=> Heme O. Heme + H2O + trans,trans-Farnesyl diphosphate <=> Heme O + Diphosphate (R07411, EC 2.5.1.141). Catalysed by heme o synthase: ctaB (Ach5_06900).
  Heme O <=> Heme A. Heme O + H2O + 2 Acceptor <=> Heme A + 2 Reduced acceptor (R07412, EC 1.17.99.9). Catalysed by heme a synthase: cox15 (Ach5_11500).
  Hydroxyproline <=> L-1-Pyrroline-3-hydroxy-5-carboxylate. Hydroxyproline + NAD+ <=> L-1-Pyrroline-3-hydroxy-5-carboxylate + NADH + H+ (R03291, EC 1.5.1.2). Catalysed by pyrroline-5-carboxylate reductase: proC.
  Hydroxyproline <=> L-1-Pyrroline-3-hydroxy-5-carboxylate. Hydroxyproline + NADP+ <=> L-1-Pyrroline-3-hydroxy-5-carboxylate + NADPH + H+ (R03293, EC 1.5.1.2). Catalysed by pyrroline-5-carboxylate reductase: proC.
  alpha-D-Ribose 1-phosphate <=> D-Ribose 5-phosphate (R01057, EC 5.4.2.2, 5.4.2.7). Catalysed by phosphoglucomutase: exoC; phosphopentomutase: drm (Ach5_01230).
  UMP <=> UTP. UTP + H2O <=> UMP + Diphosphate (R00662, EC 3.6.1.9, 3.6.1.-). Catalysed by nucleoside triphosphate diphosphatase: mazG; nucleoside triphosphate pyrophosphatase: maf.
  UMP <=> Uridine. UMP + H2O <=> Uridine + Orthophosphate (R00963, EC 3.1.3.5). Catalysed by 5'/3'-nucleotidase: surE; 5'-nucleotidase / UDP-sugar diphosphatase: Ach5_35620.
  UMP <=> Uracil. UMP + Diphosphate <=> Uracil + 5-Phospho-alpha-D-ribose 1-diphosphate (R00966, EC 2.4.2.9). Catalysed by uracil phosphoribosyltransferase: upp (Ach5_01210).
  Thiamin diphosphate <=> Thiamin triphosphate. Thiamin diphosphate + ADP <=> Thiamin triphosphate + AMP (R11319, EC 2.7.4.3). Catalysed by adenylate kinase: adk.
  Inositol 1-phosphate <=> myo-Inositol. Inositol 1-phosphate + H2O <=> myo-Inositol + Orthophosphate (R01185, EC 3.1.3.25). Catalysed by myo-inositol-1(or 4)-monophosphatase: Ach5_06160, suhB, Ach5_40750, Ach5_42670.
  myo-Inositol <=> 2,4,6/3,5-Pentahydroxycyclohexanone. myo-Inositol + NAD+ <=> 2,4,6/3,5-Pentahydroxycyclohexanone + NADH + H+ (R01183, EC 1.1.1.18). Catalysed by myo-inositol 2-dehydrogenase / D-chiro-inositol 1-dehydrogenase: idhA (Ach5_37920), iolG (Ach5_42500), iolG (Ach5_50230).
  2,4,6/3,5-Pentahydroxycyclohexanone <=> 3D-3,5/4-Trihydroxycyclohexane-1,2-dione. 2,4,6/3,5-Pentahydroxycyclohexanone <=> 3D-3,5/4-Trihydroxycyclohexane-1,2-dione + H2O (R02782, EC 4.2.1.44). Catalysed by inosose dehydratase: iolE (Ach5_42090).
  3D-3,5/4-Trihydroxycyclohexane-1,2-dione <=> 5-Deoxy-D-glucuronate. 3D-3,5/4-Trihydroxycyclohexane-1,2-dione + H2O <=> 5-Deoxy-D-glucuronate (R08603, EC 3.7.1.22). Catalysed by 3D-(3,5/4)-trihydroxycyclohexane-1,2-dione acylhydrolase (decyclizing): iolD (Ach5_42100), iolD (Ach5_50260).
  5-Deoxy-D-glucuronate <=> 2-Deoxy-5-keto-D-gluconic acid (R08503, EC 5.3.1.30). Catalysed by 5-deoxy-glucuronate isomerase: iolB (Ach5_42080), iolB (Ach5_50270).
  Menaquinone <=> Menaquinol. Menaquinone + H+ + NADH <=> Menaquinol + NAD+ (R02964, EC 1.6.5.2). Catalysed by NAD(P)H dehydrogenase (quinone): wrbA (Ach5_16550), Ach5_46660.
  4-Hydroxybenzoate <=> 3,4-Dihydroxybenzoate. 4-Hydroxybenzoate + Oxygen + NADPH + H+ <=> 3,4-Dihydroxybenzoate + NADP+ + H2O (R01298, EC 1.14.13.2). Catalysed by p-hydroxybenzoate 3-monooxygenase: pobA (Ach5_42410).
  2-Polyprenyl-6-methoxyphenol <=> 2-Polyprenyl-6-methoxy-1,4-benzoquinone. 2-Polyprenyl-6-methoxyphenol + Oxygen <=> 2-Polyprenyl-6-methoxy-1,4-benzoquinone + H2O (R08773, EC 1.14.13.-). Catalysed by 2-octaprenyl-6-methoxyphenol hydroxylase: ubiH.
  2-Polyprenyl-6-methoxy-1,4-benzoquinone <=> 2-Polyprenyl-3-methyl-6-methoxy-1,4-benzoquinone. 2-Polyprenyl-6-methoxy-1,4-benzoquinone + S-Adenosyl-L-methionine <=> 2-Polyprenyl-3-methyl-6-methoxy-1,4-benzoquinone + S-Adenosyl-L-homocysteine (R08774). Catalysed by demethylmenaquinone methyltransferase / 2-methoxy-6-polyprenyl-1,4-benzoquinol methylase: ubiE.
  2-Polyprenyl-3-methyl-6-methoxy-1,4-benzoquinone <=> 2-Polyprenyl-3-methyl-5-hydroxy-6-methoxy-1,4-benzoquinone. 2-Polyprenyl-3-methyl-6-methoxy-1,4-benzoquinone + Reduced acceptor + Oxygen <=> 2-Polyprenyl-3-methyl-5-hydroxy-6-methoxy-1,4-benzoquinone + Acceptor + H2O (R08775, EC 1.14.13.-). Catalysed by 3-demethoxyubiquinol 3-hydroxylase: Ach5_07240.
  Links Ubiquinol and Ubiquinone. 2 Ubiquinol + Oxygen + 4 H+ <=> 2 Ubiquinone + 2 H2O + 4 H+ (R11325, EC 7.1.1.7). Catalysed by cytochrome bd ubiquinol oxidase subunit I: cydA (Ach5_38690); cytochrome bd ubiquinol oxidase subunit II: cydB (Ach5_38700).
  Links Ubiquinol and Ubiquinone. 2 Ubiquinol + Oxygen + 8 H+ <=> 2 Ubiquinone + 2 H2O + 8 H+ (R11335, EC 7.1.1.3). Catalysed by cytochrome o ubiquinol oxidase subunit II: cyoA (Ach5_01280); cytochrome o ubiquinol oxidase subunit I: cyoB (Ach5_01270).
  Carboxynorspermidine <=> Norspermidine. Carboxynorspermidine <=> Norspermidine + CO2 (R09082, EC 4.1.1.96). Catalysed by carboxynorspermidine decarboxylase: nspC (Ach5_39410).
  meso-2,6-Diaminoheptanedioate <=> UDP-N-acetylmuramoyl-L-alanyl-gamma-D-glutamyl-meso-2,6-diaminopimelate. ATP + UDP-N-acetylmuramoyl-L-alanyl-D-glutamate + meso-2,6-Diaminoheptanedioate <=> ADP + Orthophosphate + UDP-N-acetylmuramoyl-L-alanyl-gamma-D-glutamyl-meso-2,6-diaminopimelate (R02788, EC 6.3.2.13). Catalysed by UDP-N-acetylmuramoyl-L-alanyl-D-glutamate--2,6-diaminopimelate ligase: murE (Ach5_19880).
  UDP-N-acetylmuramoyl-L-alanyl-gamma-D-glutamyl-meso-2,6-diaminopimelate <=> UDP-N-acetylmuramoyl-L-alanyl-D-glutamyl-6-carboxy-L-lysyl-D-alanyl-D-alanine. ATP + UDP-N-acetylmuramoyl-L-alanyl-gamma-D-glutamyl-meso-2,6-diaminopimelate + D-Alanyl-D-alanine <=> ADP + Orthophosphate + UDP-N-acetylmuramoyl-L-alanyl-D-glutamyl-6-carboxy-L-lysyl-D-alanyl-D-alanine (R04617, EC 6.3.2.10). Catalysed by UDP-N-acetylmuramoyl-tripeptide--D-alanyl-D-alanine ligase: murF (Ach5_19870).
  UDP-N-acetylmuramoyl-L-alanyl-D-glutamyl-6-carboxy-L-lysyl-D-alanyl-D-alanine <=> Undecaprenyl-diphospho-N-acetylmuramoyl-L-alanyl-D-glutamyl-meso-2,6-diaminopimeloyl-D-alanyl-D-alanine. UDP-N-acetylmuramoyl-L-alanyl-D-glutamyl-6-carboxy-L-lysyl-D-alanyl-D-alanine + di-trans,poly-cis-Undecaprenyl phosphate <=> UMP + Undecaprenyl-diphospho-N-acetylmuramoyl-L-alanyl-D-glutamyl-meso-2,6-diaminopimeloyl-D-alanyl-D-alanine (R05630, EC 2.7.8.13). Catalysed by phospho-N-acetylmuramoyl-pentapeptide-transferase: mraY (Ach5_19860).
  Undecaprenyl-diphospho-N-acetylmuramoyl-L-alanyl-D-glutamyl-meso-2,6-diaminopimeloyl-D-alanyl-D-alanine <=> Undecaprenyl-diphospho-N-acetylmuramoyl-(N-acetylglucosamine)-L-alanyl-D-glutamyl-meso-2,6-diaminopimeloyl-D-alanyl-D-alanine. Undecaprenyl-diphospho-N-acetylmuramoyl-L-alanyl-D-glutamyl-meso-2,6-diaminopimeloyl-D-alanyl-D-alanine + UDP-N-acetyl-alpha-D-glucosamine <=> Undecaprenyl-diphospho-N-acetylmuramoyl-(N-acetylglucosamine)-L-alanyl-D-glutamyl-meso-2,6-diaminopimeloyl-D-alanyl-D-alanine + UDP (R05032, EC 2.4.1.227). Catalysed by UDP-N-acetylglucosamine--N-acetylmuramyl-(pentapeptide) pyrophosphoryl-undecaprenol N-acetylglucosamine transferase: murG (Ach5_19830).
  UDP-glucose <=> D-Glucose 1-phosphate. UDP-glucose + H2O <=> UMP + D-Glucose 1-phosphate (R00287, EC 3.6.1.9). Catalysed by nucleoside triphosphate diphosphatase: mazG.
  Sucrose <=> D-Glucose + D-Fructose. Sucrose + H2O <=> D-Fructose + D-Glucose (R00801, EC 3.2.1.20, 3.2.1.26). Catalysed by alpha-glucosidase: aglA (Ach5_05180), aglA (Ach5_21710); beta-fructofuranosidase: cscA (Ach5_08620), Ach5_48450.
  UDP-glucose <=> Cellulose. UDP-glucose + Cellulose <=> UDP + Cellulose (R02889, EC 2.4.1.12). Catalysed by cellulose synthase (UDP-forming): celA (Ach5_31590).
  Cellobiose <=> D-Glucose. Cellobiose + H2O <=> 2 D-Glucose (R00306, EC 3.2.1.21). Catalysed by beta-glucosidase: bgl.
  Cellodextrin <=> Cellobiose. Cellodextrin + (n-2) H2O <=> (n-2) D-Glucose + Cellobiose (R02887, EC 3.2.1.21). Catalysed by beta-glucosidase: bgl.
  beta-D-Glucoside <=> D-Glucose. beta-D-Glucoside + H2O <=> D-Glucose + ROH (R03527, EC 3.2.1.21). Catalysed by beta-glucosidase: bgl.
  D-Glucuronolactone <=> D-Glucarate. D-Glucuronolactone + NAD+ + 2 H2O <=> D-Glucarate + NADH + H+ (R02957, EC 1.2.1.3). Catalysed by aldehyde dehydrogenase (NAD+): Ach5_32630, Ach5_47420, Ach5_48430, Ach5_49760, Ach5_50690.
  D-Glucarate <=> 5-Dehydro-4-deoxy-D-glucarate. D-Glucarate <=> 5-Dehydro-4-deoxy-D-glucarate + H2O (R02752, EC 4.2.1.40). Catalysed by glucarate dehydratase: gudD (Ach5_28190).
  5-Dehydro-4-deoxy-D-glucarate <=> 2,5-Dioxopentanoate. 5-Dehydro-4-deoxy-D-glucarate <=> 2,5-Dioxopentanoate + H2O + CO2 (R02279, EC 4.2.1.41). Catalysed by 5-dehydro-4-deoxyglucarate dehydratase: kdgD (Ach5_29950).
  D-Glucarate <=> 2-Dehydro-3-deoxy-D-glucarate. D-Glucarate <=> 2-Dehydro-3-deoxy-D-glucarate + H2O (R08056, EC 4.2.1.40). Catalysed by glucarate dehydratase: gudD.
  3-Dehydro-L-gulonate <=> 3-Dehydro-L-gulonate 6-phosphate. 3-Dehydro-L-gulonate + ATP <=> 3-Dehydro-L-gulonate 6-phosphate + ADP (R07127, EC 2.7.1.53). Catalysed by L-xylulokinase: lyxK (Ach5_36540).
  L-Xylulose <=> L-Xylulose 5-phosphate. ATP + L-Xylulose <=> ADP + L-Xylulose 5-phosphate (R01901, EC 2.7.1.53). Catalysed by L-xylulokinase: lyxK.
  O-Succinyl-L-homoserine <=> L-Homocysteine. O-Succinyl-L-homoserine + Hydrogen sulfide <=> L-Homocysteine + Succinate (R01288, EC 2.5.1.-). Catalysed by O-succinylhomoserine sulfhydrylase: metZ (Ach5_04020).
  Indole-3-acetaldehyde <=> Indole-3-acetate. Indole-3-acetaldehyde + NAD+ + H2O <=> Indole-3-acetate + NADH + H+ (R02678, EC 1.2.1.3). Catalysed by aldehyde dehydrogenase (NAD+): Ach5_32630, Ach5_47420, Ach5_48430, Ach5_49760, Ach5_50690.
  L-Tryptophan <=> (Indol-3-yl)acetamide. L-Tryptophan + Oxygen <=> (Indol-3-yl)acetamide + CO2 + H2O (R00679, EC 1.13.12.3). Catalysed by tryptophan 2-monooxygenase: tms1 (Ach5_51170).
  (Indol-3-yl)acetamide <=> Indole-3-acetate. (Indol-3-yl)acetamide + H2O <=> Indole-3-acetate + Ammonia (R03096, EC 3.5.1.-). Catalysed by indoleacetamide hydrolase: tms2 (Ach5_51160).
  3-Indoleacetonitrile <=> Indole-3-acetate. 3-Indoleacetonitrile + 2 H2O <=> Indole-3-acetate + Ammonia (R03093, EC 3.5.5.1). Catalysed by nitrilase: Ach5_46330.
  3-Oxoadipyl-CoA <=> 3-Oxoadipate. Succinyl-CoA + 3-Oxoadipate <=> Succinate + 3-Oxoadipyl-CoA (R02990, EC 2.8.3.6). Catalysed by 3-oxoadipate CoA-transferase, alpha subunit: pcaI (Ach5_42440); 3-oxoadipate CoA-transferase, beta subunit: pcaJ (Ach5_42450).
  3-Oxoadipate <=> 2-Maleylacetate. 3-Oxoadipate + NAD+ <=> 2-Maleylacetate + NADH + H+ (R02988, EC 1.3.1.32). Catalysed by maleylacetate reductase: Ach5_23970.
  3-Oxoadipate <=> 2-Maleylacetate. 3-Oxoadipate + NADP+ <=> 2-Maleylacetate + NADPH + H+ (R02989, EC 1.3.1.32). Catalysed by maleylacetate reductase: Ach5_23970.
  3-Hydroxyanthranilate <=> Cinnavalininate. 2 3-Hydroxyanthranilate + 4 Oxygen <=> Cinnavalininate + 2 Superoxide + 2 Hydrogen peroxide + 2 H+ (R02670, EC 1.11.1.21, 1.11.1.6). Catalysed by catalase: catE (Ach5_44480); catalase-peroxidase: katA.
  Nicotinate D-ribonucleotide <=> Nicotinate. Nicotinate D-ribonucleotide + Diphosphate + ADP + Orthophosphate <=> Nicotinate + 5-Phospho-alpha-D-ribose 1-diphosphate + ATP + H2O + H+ (R01724, EC 6.3.4.21). Catalysed by nicotinate phosphoribosyltransferase: pncB (Ach5_01950).
  Nicotinate <=> Nicotinamide. Nicotinamide + H2O <=> Nicotinate + Ammonia (R01268, EC 3.5.1.19). Catalysed by nicotinamidase/pyrazinamidase: pncA (Ach5_19540).
  Nicotinate D-ribonucleotide <=> Deamino-NAD+. Deamino-NAD+ + H2O <=> AMP + Nicotinate D-ribonucleotide (R03004, EC 3.6.1.22, 3.6.1.9). Catalysed by NAD+ diphosphatase: nudC (Ach5_00880); nucleoside triphosphate diphosphatase: mazG.
  Nicotinate D-ribonucleotide <=> Nicotinate D-ribonucleoside. Nicotinate D-ribonucleotide + H2O <=> Nicotinate D-ribonucleoside + Orthophosphate (R03346, EC 3.1.3.5). Catalysed by 5'/3'-nucleotidase: surE; 5'-nucleotidase / UDP-sugar diphosphatase: Ach5_35620.
  Nicotinate D-ribonucleoside <=> Nicotinate. Nicotinate D-ribonucleoside + Orthophosphate <=> Nicotinate + alpha-D-Ribose 1-phosphate + H+ (R02295, EC 2.4.2.1). Catalysed by purine-nucleoside phosphorylase: deoD.
  NAD+ <=> NADP+. ATP + NAD+ <=> ADP + NADP+ (R00104, EC 2.7.1.23). Catalysed by NAD+ kinase: Ach5_12430.
  NAD+ <=> NADP+. NADPH + NAD+ <=> NADP+ + NADH (R00112, EC 1.6.1.1). Catalysed by NAD(P) transhydrogenase: sthA (Ach5_15880).
  NAD+ <=> NADP+. NADPH + NAD+ + H+ <=> NADP+ + NADH + H+ (R13176, EC 7.1.1.1). Catalysed by proton-translocating NAD(P)+ transhydrogenase subunit alpha: pntA (Ach5_23630); proton-translocating NAD(P)+ transhydrogenase subunit beta: pntB (Ach5_23640).
  dGDP <=> dGTP. dGTP + Pyruvate <=> dGDP + Phosphoenolpyruvate (R01858, EC 2.7.1.40). Catalysed by pyruvate kinase: pykA.
  dGDP <=> dGMP. ATP + dGMP <=> ADP + dGDP (R02090, EC 2.7.4.8). Catalysed by guanylate kinase: gmk.

This pathway is Metabolic pathways - Agrobacterium tumefaciens Ach5.
KEGG pathway atf01100
